SRR9206320.asm1 (Gibbons-Lab/2021_microbiome_course_data): Pentose and glucuronate interconversions
Organism: an organism or community that the file does not name
3 reactions and 4 genes.
The model file names no subsystems; reactions are grouped by the subsystem or pathway that their identifiers have in BiGG, VMH, KEGG or MetaCyc, so a group may be only a fragment of its pathway.

- Alpha-L-Arabinan (3 subunits) + 2 H2O -> 3 L-Arabinose in the extracellular space. Alpha-N-arabinofuranosidase, encoded by k141_148_19.
- L-Arabinose + H+ + NADPH -> L Arabinitol + NADP+ in the cytosol. Arabinose reductase (EC 1.1.1.2, 1.1.1.21), encoded by k141_149_90 or k141_149_92.
- ATP + D-Ribulose -> ADP + H+ + D-Ribulose 5-phosphate in the cytosol. D-ribulokinase (D-ribulose) (EC 2.7.1.16, 2.7.1.47), encoded by k141_41_12.